Fructose and mannose metabolism in Gardnerella vaginalis
Subsystem of 2702.483 (emmamglass/bacterialvaginosis_interactions), a genome-scale metabolic model of Gardnerella vaginalis. It holds 6 reactions and 6 genes.
The model file names no subsystems; reactions are grouped by the subsystem or pathway that their identifiers have in BiGG, VMH, KEGG or MetaCyc, so a group may be only a fragment of its pathway.
Identifiers like gvh:HMPREF9231_0350 are KEGG genes, often of other species, which seem to stand in for this genome's matching genes.

- ATP + D-Fructose ⇌ 6-O-phosphonato-beta-D-fructofuranose + ADP + H+ in the cytosol. ATP:D-fructose 6-phosphotransferase (EC 2.7.1.1, 2.7.1.4), encoded by gvh:HMPREF9231_0350.
- L-Fuculose1-phosphate ⇌ Glycerone-phosphate + L-Lactaldehyde in the cytosol. L-Fuculose-1-Phosphate Lactaldehyde-Lyase (EC 4.1.2.17), encoded by rpne:NCTC8284_00979.
- D-fructose-1-phosphate ⇌ D-Glyceraldehyde + Glycerone-phosphate in the cytosol. D-Fructose 1-phosphate D-glyceraldehyde-3-phosphate-lyase (EC 4.1.2.13), encoded by gvg:HMPREF0421_20056.
- L-Fucose + NAD ⇌ L-Fucono-1,5-lactone + NADH + H+ in the cytosol. L-fucose:NAD+ 1-oxidoreductase (EC 1.1.1.122), encoded by gvg:HMPREF0421_20694.
- D-Mannose1-phosphate + GTP → GDP-mannose + PPi in the cytosol. Mannose-1-Phosphate Guanylyltransferase (EC 2.7.7.13), encoded by ful:C4N20_04100.
- D-Mannose1-phosphate ⇌ D-mannose-6-phosphate in the cytosol. D-Mannose 6-phosphate 1,6-phosphomutase (EC 5.4.2.8), encoded by actz:CWT12_07370.